Cardiolipin Biosynthesis CL(i-14:0/i-15:0/i-12:0/i-19:0) (SMP0062740, PW063695)

Organism: Homo sapiens
Category: Metabolite Pathway / Disease

Summary:
Cardiolipin (CL) is an important component of the inner mitochondrial membrane where it constitutes about 20% of the total lipid composition. It is essential for the optimal function of numerous enzymes that are involved in mitochondrial energy metabolism. (Wikipedia) Cardiolipin biosynthesis occurs mainly in the mitochondria, but there also exists an alternative synthesis route for CDP-diacylglycerol that takes place in the endoplasmic reticulum. This second route may supplement this pathway. All membrane-localized enzymes are coloured dark green in the image. First, dihydroxyacetone phosphate (or glycerone phosphate) from glycolysis is used by the cytosolic enzyme glycerol-3-phosphate dehydrogenase [NAD(+)] to synthesize sn-glycerol 3-phosphate. Second, the mitochondrial outer membrane enzyme glycerol-3-phosphate acyltransferase esterifies an acyl-group to the sn-1 position of sn-glycerol 3-phosphate to form 1-acyl-sn-glycerol 3-phosphate (lysophosphatidic acid or LPA). Third, the enzyme 1-acyl-sn-glycerol-3-phosphate acyltransferase converts LPA into phosphatidic acid (PA or 1,2-diacyl-sn-glycerol 3-phosphate) by esterifying an acyl-group to the sn-2 position of the glycerol backbone. PA is then transferred to the inner mitochondrial membrane to continue cardiolipin synthesis. Fourth, magnesium-dependent phosphatidate cytidylyltransferase catalyzes the conversion of PA into CDP-diacylglycerol. Fifth, CDP-diacylglycerol--glycerol-3-phosphate 3-phosphatidyltransferase synthesizes phosphatidylglycerophosphate (PGP). Sixth, phosphatidylglycerophosphatase and protein-tyrosine phosphatase dephosphorylates PGP to form phosphatidylglycerol (PG). Last, cardiolipin synthase catalyzes the synthesis of cardiolipin by transferring a phosphatidyl group from a second CDP-diacylglycerol to PG. It requires a divalent metal cation cofactor. Newly synthesized cardiolipins undergo remodeling, a process carried out by the enzyme tafazzin. A mutated tafazzin gene disrupts this post-synthetic remodeling and causes Barth syndrome (BTHS), an X-linked human disease (PMID: 16973164). BTHS patients seem to lack acyl specificity and consequently, many potential cardiolipin species can exist (PMID: 16226238).

Proteins:
Phosphatidate cytidylyltransferase 2 (CDS2, O95674); Cardiolipin synthase (CRLS1, Q9UJA2); CDP-diacylglycerol--glycerol-3-phosphate 3-phosphatidyltransferase, mitochondrial (PGS1, Q32NB8); Glycerol-3-phosphate acyltransferase 1, mitochondrial (GPAM, Q9HCL2); Glycerol-3-phosphate dehydrogenase [NAD(+)], cytoplasmic (GPD1, P21695); Phosphatidylglycerophosphatase and protein-tyrosine phosphatase 1 (PTPMT1, Q8WUK0); 1-acyl-sn-glycerol-3-phosphate acyltransferase epsilon (AGPAT5, Q9NUQ2)

Metabolites:
CDP-DG(i-12:0/i-19:0); CDP-DG(i-14:0/i-15:0); CL(i-14:0/i-15:0/i-12:0/i-19:0); Coenzyme A; Cytidine monophosphate; Cytidine triphosphate; Dihydroxyacetone phosphate; Glycerol 3-phosphate; Hydrogen Ion; Isopentadecanoyl-CoA; Isotetradecanoyl-CoA; LPA(i-14:0/0:0); NAD; NADH; PA(i-14:0/i-15:0); PG(i-14:0/i-15:0); PGP(i-14:0/i-15:0); Phosphate; Pyrophosphate; Water

Reactions and transport:
1. NADH + Dihydroxyacetone phosphate + Hydrogen Ion => NAD + Glycerol 3-phosphate; enzyme: Glycerol-3-phosphate dehydrogenase [NAD(+)], cytoplasmic (GPD1)
2. Isotetradecanoyl-CoA + Glycerol 3-phosphate => Coenzyme A + LPA(i-14:0/0:0); enzyme: Glycerol-3-phosphate acyltransferase 1, mitochondrial (GPAM)
3. LPA(i-14:0/0:0) + Isopentadecanoyl-CoA => Coenzyme A + PA(i-14:0/i-15:0); enzyme: 1-acyl-sn-glycerol-3-phosphate acyltransferase epsilon (AGPAT5)
4. Cytidine triphosphate + PA(i-14:0/i-15:0) => CDP-DG(i-14:0/i-15:0) + Pyrophosphate; enzyme: Phosphatidate cytidylyltransferase 2 (CDS2); EC 2.7.7.41
5. CDP-DG(i-14:0/i-15:0) + Glycerol 3-phosphate => PGP(i-14:0/i-15:0) + Cytidine monophosphate; enzyme: CDP-diacylglycerol--glycerol-3-phosphate 3-phosphatidyltransferase, mitochondrial (PGS1); EC 2.7.8.5
6. PGP(i-14:0/i-15:0) + Water => PG(i-14:0/i-15:0) + Phosphate; enzyme: Phosphatidylglycerophosphatase and protein-tyrosine phosphatase 1 (PTPMT1)
7. CDP-DG(i-12:0/i-19:0) + PG(i-14:0/i-15:0) => CL(i-14:0/i-15:0/i-12:0/i-19:0) + Cytidine monophosphate; enzyme: Cardiolipin synthase (CRLS1)

Linked pathways:
Glycolysis via Dihydroxyacetone phosphate

References:
PMID 16678169, PMID 21173190, PMID 22409430, PMID 18238778, PMID 16460752, PMID 24549054, PMID 7772607, PMID 14702039, PMID 17974005